Inorganic Ion Transport and Metabolism in Dielma fastidiosa JC13
Subsystem of EMBL GEMs Dielma fastidiosa JC13, a genome-scale metabolic model of Dielma fastidiosa JC13. It holds 27 reactions and 12 genes.
The model file names no subsystems; reactions are grouped by the subsystem or pathway that their identifiers have in BiGG, VMH, KEGG or MetaCyc, so a group may be only a fragment of its pathway.

1. Calcium / sodium antiporter (1:1) (CAt6pp)
   Calcium [cytosol] + Sodium [periplasm] ⇌ Sodium [cytosol] + Calcium [periplasm]
   Genes: WP_026880736.1

2. Copper transport in via permease (no H+) (CU2tpp)
   Cu2+ [periplasm] → Cu2+ [cytosol]
   Genes: DWZ33_RS12275

3. Fe-enterobactin transport via ABC system (periplasm) (FEENTERabcpp), EC 3.6.3.34
   ATP [cytosol] + H2O [cytosol] + Fe-enterobactin [periplasm] → ADP [cytosol] + Fe-enterobactin [cytosol] + H+ [cytosol] + Phosphate [cytosol]

4. Fe-enterobactin reduction (Fe(III)-unloading) (FEENTERR2)
   2 Fe-enterobactin + Reduced FMN → 2 Enterochelin + 2 Fe2+ + FMN + 2 H+  (cytosol)

5. Glycosyl transferase (ENTERGLCT1)
   Enterochelin + UDPglucose → H+ + UDP + Enterobactin monoglycosylated  (cytosol)

6. Glycosyl transferase (ENTERGLCT2)
   UDPglucose + Enterobactin monoglycosylated → H+ + UDP + Salmochelin-S4  (cytosol)

7. Iron (Fe+2) transport out via proton antiport (periplasm) (FE2t3pp)
   Fe2+ [cytosol] + H+ [periplasm] → H+ [cytosol] + Fe2+ [periplasm]
   Genes: WP_022937452.1

8. Iron (II) transport via ABC system (periplasm) (FE2abcpp)
   ATP [cytosol] + H2O [cytosol] + Fe2+ [periplasm] → ADP [cytosol] + Fe2+ [cytosol] + H+ [cytosol] + Phosphate [cytosol]
   Genes: WP_022937473.1 or WP_022937905.1

9. Iron (+2) transport in via permease (no H+) (FE2tpp)
   Fe2+ [periplasm] → Fe2+ [cytosol]
   Genes: DWZ33_RS12275

10. Enterochelin transport (secretion periplasm) (FEENTERtex)
   Enterochelin [periplasm] + H+ [periplasm] → H+ [cytosol] + Enterochelin [extracellular space]

11. Potassium ABC transporter (periplasm) (Kabcpp), EC 3.6.3.12
   ATP [cytosol] + H2O [cytosol] + Potassium [periplasm] → ADP [cytosol] + H+ [cytosol] + Potassium [cytosol] + Phosphate [cytosol]
   Genes: WP_022938132.1 and WP_022938133.1 and WP_026880925.1

12. Magnesium (Mg+2) ABC transporter (ubtake, periplasm) (MG2uabcpp), EC 3.6.3.2
   ATP [cytosol] + H2O [cytosol] + Magnesium [periplasm] → ADP [cytosol] + H+ [cytosol] + Magnesium [cytosol] + Phosphate [cytosol]
   Genes: mgtE or WP_022936882.1 or WP_084744476.1

13. Ammonia reversible transport (periplasm) (NH4tpp)
   Ammonium [periplasm] ⇌ Ammonium [cytosol]
   Genes: none (spontaneous)

14. Salmochelin S4 Fe III transport via ABC system periplasm (SALCHS4FEabcpp)
   ATP [cytosol] + H2O [cytosol] + Salmochelin-S4-Fe-III [periplasm] → ADP [cytosol] + H+ [cytosol] + Phosphate [cytosol] + Salmochelin-S4-Fe-III [cytosol]

15. Salmochelin S4 Fe III reduction Fe III unloading (SALCHS4FER2)
   Reduced FMN + 2 Salmochelin-S4-Fe-III → 2 Fe2+ + FMN + 2 H+ + 2 Salmochelin-S4  (cytosol)

16. Salmochelin S4 transport secretion periplasm (SALCHS4tex)
   H+ [periplasm] + Salmochelin-S4 [periplasm] → H+ [cytosol] + Salmochelin-S4 [extracellular space]

17. Cadmium (Cd+2) transport out via proton antiport (periplasm) (CD2t3pp)
   Cadmium [cytosol] + H+ [periplasm] → H+ [cytosol] + Cadmium [periplasm]
   Genes: WP_022937452.1

18. Cadmium (+2) transport in via permease (no H+) (CD2tpp)
   Cadmium [periplasm] → Cadmium [cytosol]
   Genes: DWZ33_RS12275

19. Cobalt (Co+2) transport out via proton antiport (periplasm) (COBALT2t3pp)
   Co2+ [cytosol] + H+ [periplasm] → H+ [cytosol] + Co2+ [periplasm]
   Genes: WP_022937452.1

20. Cobalt transport in via permease (no H+) (COBALT2tpp)
   Co2+ [periplasm] → Co2+ [cytosol]
   Genes: DWZ33_RS12275

21. Manganese (Mn+2) transport out via proton antiport (periplasm) (MN2t3pp)
   Mn2+ [cytosol] + H+ [periplasm] → H+ [cytosol] + Mn2+ [periplasm]
   Genes: WP_022937452.1

22. Manganese transport in via permease (no H+) (MN2tpp)
   Mn2+ [periplasm] → Mn2+ [cytosol]
   Genes: DWZ33_RS12275

23. Nickle (Ni+2) transport out via proton antiport (periplasm) (NI2t3pp)
   Nickel [cytosol] + H+ [periplasm] → H+ [cytosol] + Nickel [periplasm]
   Genes: WP_022937452.1

24. Nickel transport via ABC system (uptake, periplasm) (NI2uabcpp), EC 3.6.3.24
   ATP [cytosol] + H2O [cytosol] + Nickel [periplasm] → ADP [cytosol] + H+ [cytosol] + Nickel [cytosol] + Phosphate [cytosol]
   Genes: WP_084744476.1

25. Zinc (Zn+2) ABC transporter, efflux (periplasm) (ZN2abcpp), EC 3.6.3.5
   ATP [cytosol] + H2O [cytosol] + Zinc [cytosol] → ADP [cytosol] + H+ [cytosol] + Phosphate [cytosol] + Zinc [periplasm]
   Genes: WP_022939416.1

26. Zinc transport in via permease (no H+) (ZN2tpp)
   Zinc [periplasm] → Zinc [cytosol]
   Genes: DWZ33_RS12275

27. Zinc (Zn+2) transport out via proton antiport (periplasm) (ZN2t3pp)
   Zinc [cytosol] + H+ [periplasm] → H+ [cytosol] + Zinc [periplasm]
   Genes: WP_022937452.1